Exchange/demand reaction in Escherichia coli 2860650
Subsystem of AGORA2 Escherichia coli 2860650, a genome-scale metabolic model of Escherichia coli 2860650, version 2.01. It holds 585 reactions and 114 genes.

reaction | equation | compartment | EC | gene rule | PMID
Demand for ATP, Cytosolic | ATP + H2O => ADP + H+ + phosphate | cytosol | - | - | -
DNA replication | => DNA replication | cytosol | - | unknown gene and EC2860650_RS07910 and (WP_001399412.1 or EC2860650_RS19155) and (WP_000072067.1 or EC2860650_RS22360) and unknown gene and EC2860650_RS23670 and (EC2860650_RS24370 or EC2860650_RS26760 or EC2860650_RS01805 or EC2860650_RS00350) and (EC2860650_RS14140 or WP_001281218.1) and unknown genes and EC2860650_RS22980 and EC2860650_RS09210 and EC2860650_RS18920 and unknown genes and EC2860650_RS22370 and EC2860650_RS04180 and EC2860650_RS04975 and EC2860650_RS22375 and unknown gene and EC2860650_RS18965 and EC2860650_RS14970 and EC2860650_RS02765 | -
Protein biosynthesis | => Protein biosynthesis | cytosol | - | EC2860650_RS19970 and unknown gene and EC2860650_RS25565 and EC2860650_RS14920 and EC2860650_RS11415 and EC2860650_RS04985 and EC2860650_RS20490 and EC2860650_RS20705 and EC2860650_RS20400 and EC2860650_RS23955 and EC2860650_RS11825 and EC2860650_RS21515 and EC2860650_RS11840 and (EC2860650_RS03305 or EC2860650_RS23675) and EC2860650_RS13545 and EC2860650_RS22380 and EC2860650_RS02785 and EC2860650_RS20450 and EC2860650_RS20435 and EC2860650_RS19770 and EC2860650_RS21510 and EC2860650_RS19965 and EC2860650_RS20380 and EC2860650_RS20425 and EC2860650_RS20420 and EC2860650_RS11830 and EC2860650_RS25105 and EC2860650_RS20385 and EC2860650_RS19765 and EC2860650_RS23965 and unknown gene and EC2860650_RS20325 and EC2860650_RS20370 and EC2860650_RS11815 and EC2860650_RS20390 and EC2860650_RS11810 and EC2860650_RS04475 and EC2860650_RS20375 and EC2860650_RS19150 and EC2860650_RS15965 and EC2860650_RS20355 and (EC2860650_RS20340 or EC2860650_RS03300) and EC2860650_RS20415 and EC2860650_RS19665 and EC2860650_RS20405 and EC2860650_RS20395 and (EC2860650_RS26840 or WP_000004432.1 or WP_001300269.1 or EC2860650_RS20280) and EC2860650_RS20330 and EC2860650_RS20440 and EC2860650_RS01970 and EC2860650_RS07860 and EC2860650_RS06635 and EC2860650_RS15470 and EC2860650_RS20430 and EC2860650_RS20360 and EC2860650_RS20410 and EC2860650_RS02690 and EC2860650_RS21945 and EC2860650_RS09940 and EC2860650_RS01955 and EC2860650_RS16530 and unknown gene and EC2860650_RS25100 and unknown gene and EC2860650_RS25090 and EC2860650_RS20485 and EC2860650_RS21950 and EC2860650_RS20315 and EC2860650_RS15980 and EC2860650_RS20445 and EC2860650_RS07030 and (EC2860650_RS17765 or EC2860650_RS24720) and EC2860650_RS23960 and EC2860650_RS20365 and EC2860650_RS12275 and EC2860650_RS20350 and EC2860650_RS20335 | -
RNA transcription | => RNA transcription | cytosol | - | EC2860650_RS19105 and EC2860650_RS20320 and unknown genes and EC2860650_RS23975 and EC2860650_RS15750 and (EC2860650_RS22385 or WP_000239730.1) and EC2860650_RS15970 and EC2860650_RS23970 and EC2860650_RS14585 and (WP_001364188.1 or EC2860650_RS19685) and (EC2860650_RS19160 or WP_001399413.1) and unknown gene | -
Boundary reactions, cytosol, leaves the system: 4-Hydroxy-benzyl alcohol; 5-deoxyribose; 5-Methylthio-D-ribose; S-Adenosyl-4-methylthio-2-oxobutanoate; glycolaldehyde; Hydroquinone; Sodium; Biotin; 5-Deoxyadenosine; glycine betaine; KDO(2)-lipid IV(A) with laurate; [ThiS protein].
Boundary reactions, cytosol, both ways: 4,5-dihydroxy-2,3-pentanedione; Produced biomass; Peptidoglycan polymer (n-1 subunits); 5,6-Dimethylbenzimidazole; Sulfur; Thiocarboxy-[ThiS protein].
Boundary reactions, extracellular space, both ways: 1,5-Diaminopentane; 1-hydroxy S-ibuprofen; 1-hydroxy S-ibuprofen-glucuronide; 1-OH-midazolam-glucuronide; 1-OH-midazolam; 2-Dehydro-3-deoxy-D-gluconate; 2-Demethylmenaquinone 8; 2-hydroxy-atorvastatin-acid / ortho-hydroxy-atorvastatin acid; 2-hydroxy-atorvastatin-acyl-glucuronide; 2-hydroxy-atorvastatin-lactone / ortho-hydroxy-atorvastatin lactone; 2-hydroxy-atorvastatin-lactone-glucuronide; 2-hydroxy-S-ibuprofen; 2-hydroxy S-ibuprofen-glucuronide; 2-Hydroxyphenylacetate; 2-Oxobutanoate; 2-Hydroxycarbamazepine; 2-Hydroxy Carbamazepine Glucuronide; 2-Hydroxymetronidazole; 2-Hydroxymetronidazole Glucuronide; (3,4-dihydroxyphenyl)acetate; L-dopa; 3-hydroxy S-ibuprofen; 3-hydroxy S-ibuprofen-glucuronide; 3-Hydroxyphenylacetate; 3-methoxy-acetaminophen; 3-Hydroxycarbamazepine; 3-Hydroxy Carbamazepine Glucuronide; 3-Hydroxydesloratadine; 3-Hydroxydesloratadine Glucuronide; 3-Hydroxy N-Desethylamiodarone (3-Hydroxy_MDEA) (M8); 3-Hydroxy N-Desethylamiodarone Glucuronide (3-Hydroxy_MDEA_Glc) (M15); 3-Hydroxymorphinan; 3-Hydroxymorphinan O-Glucuronide; 4-Aminobutanoate; 4-Aminobenzoate; 4-Dehydroxytempol; 4-Dehydroxytempol 1-O-Glucuronide; 4-OH-midazolam-glucuronide; (4-hydroxyphenyl)acetaldehyde; 4-Hydroxydiclofenac; 4-Hydroxydiclofenac Glucuronide; 4-Hydroxybenzyl Ketoprofen; 4-Hydroxybenzyl Ketoprofen Glucuronide; 4-Hydroxy Levamisole (M1); 4-Hydroxy Levamisole Glucuronide; 4-Hydroxymethamphetamine; 4-Hydroxymethamphetamine Glucuronide; 4-Hydroxypropanolol; 4-Hydroxypropranolol Glucuronide; 4-Hydroxytriazolam; 4-Hydroxy Triazolam Glucuronide; 4-Hydroxyvoriconazole; 4-Hydroxyvoriconazole Glucuronide; 4-OH-midazolam; 5-Aminosalicylic Acid (Mesalamine); 5-Fluorouracil; 5-Methyltetrahydrofolate; 5-Hydroxy-Sulfapyridine; 5-Hydroxy-Sulfapyridine-O-Glucuronide; 5-hydroxy-fluvastatin; 5-hydroxy-fluvastatin-glucuronide; 6-beta-OH-gliclazide; 6-beta-OH-gliclazide-glucuronide; 6-hydroxy-fluvastatin; 6-hydroxy-fluvastatin-glucuronide; 7-Aminoclonazepam; 7-beta-OH-gliclazide; 7-beta-OH-gliclazide-glucuronide; 7-Dehydrochenodeoxycholate; 3alpha,12alpha-Dihydroxy-7-oxo-5beta-cholanate; 7-hydroxy-Efavirenz; 7-hydroxy-Efavirenz Glucuronide; 8,14-Dihydroxyefavirenz; 8,14-Dihydroxyefavirenz Glucuronide; 8-hydroxy-Efavirenz; 8-hydroxy-Efavirenz Glucuronide; chenodeoxycholate; L-cysteate(1-); N-Hydroxylated Phenacetin; N-Hydroxylated Phenacetin Glucuronide; R-6-Hydroxywarfarin; R-6-Hydroxywarfarin Glucuronate; R-7-Hydroxywarfarin; R-7-Hydroxy Warfarin Glucuronate; R-8-Hydroxywarfarin; R-8-Hydroxywarfarin Glucuronate; S-4-Hydroxywarfarin; S-4-Hydroxywarfarin Glucuronate; S-6-Hydroxywarfarin; S-6-Hydroxywarfarin Glucuronate; Acetate; N-Acetyl-5-Aminosalicylic Acid; Acetyl 4-Aminobenzoylglycine; Acetyl 4-Aminobenzoylglycine Glucuronide; Acetaldehyde; N-acetyl-D-glucosamine; N-Acetylisoniazid; acetaminophen/ paracetamol; Acetaminophen Glucuronide; Acetaminophen glucuronide; Adenosine; Adenosylcobalamin; 2-Oxoglutarate; D-alanine; L-alanine; L-alanyl-L-aspartate; L-alanyl-L-glutamine; L-alanyl-L-glutamate; L-alanylglycine; L-alanyl-L-histidine; L-alanyl-L-leucine; L-alanyl-L-threonine; Allantoin; 4-Hydroxyalprazolam; 4-Hydroxyalprazolam Glucuronide; Alpha-Hydroxyalprazolam; Alpha-Hydroxyalprazolam Glucuronide; Desmethylalfentanil (AM14); Desmethylalfentanil Glucuronide (AM14 Glucuronide); AM1c (cyclosporine); AM1c-glucuronide (cyclosporine); N-(4-Hydroxyphenyl)Propanamide (AM5); N-(4-Hydroxyphenyl)Propanamide Glucuronide (AM5 Glucuronide); Desmethylnoralfentanil (AM6); Desmethylnoralfentanil Glucuronide (AM6 Glucuronide); Amiodarone; Carboxylamiodarone (M12); Carboxylamiodarone Glucuronide (M19); Amiodarone Glucuronide (M16); 4-Aminobenzoylglycine; 4-Aminobenzoylglycine Glucuronide; Oxidation Product Of M3 M6; Amantadine M6 Glucuronide; 7-Amino Nitrozepam; L-arabinose; Arbutin; L-arginine; L-asparagine; arsenite; arsenate; L-aspartate; atorvastatin-acid; atorvastatin-acyl-glucuronide / G2; atorvastatin-ether-glucuronide -G1; atorvastatin-lactone; atorvastatin-lactone-ether-glucuronide / G3; (Bis-(P-Hydroxyphenyl)-Pyridyl-2-Methane; Bis-(P-Hydroxy-Phenyl)-Pyridyl-2-Methane Glucuronide; BILR 355; BILR M10.
Boundary reactions, extracellular space, both ways: BILR M12; BILR M14; BILR M15; BILR M16; BILR M7; Bosentan; Bosentan Glucuronide; Biotin; butanesulfonate; benzoate; Benzoic Acid Glucuronide; Benzamide; calcium(2+); S-carboxy ibuprofen; S-carboxy ibuprofen glucuronide; Cob(I)alamin; Cob(II)alamin; Carbamazepine; Carbamazepine Glucuronide; Cadmium; CD6168; CD6168 Glucuronide; cellobiose; L-cysteinylglycine; Chloramphenicol; Chloramphenicol 3-Glucuronide; Choline; Cholate; Citrate; Chloride; Celecoxib; Carboxycelecoxib; Carboxycelecoxib Glucuronide; Celecoxib Glucuronide; Clopidogrel Carboxylic Acid; Clopidogrel Acyl-Beta-D-Glucuronide; Carbon dioxide; Co2+; L-Carnitine; cerivastatin-M1; cerivastatin-M23; cytosine; crotonobetaine; Cu2+; cerivastatin-M1-glucuronide; cerivastatin-M23-glucuronide; Cyanate; Cytidine; Clonazepam; Deaminated Amiodarone (M5); Deaminated Amiodarone Glucuronide (M14); 2-deoxyadenosine; Diclofenac; Diclofenac Acyl Glucuronide; deoxycholic acid; Deoxycytidine; Di-N-Desethylamiodarone (DDEA); Di-N-Desethylamiodarone Glucuronide Conjugate (DDEA_Glc); Desmethylastemizole; Desmethylastemozole Glucuronide; Gemcitabine; 2,2-Difluorodeoxyuridine; glycochenodeoxycholate; Deoxyguanosine; 5,6-Dihydro-5-fluorouracil; 2,3-dihydroxicinnamic acid; 3-(2,3-Dihydroxyphenyl)propanoate; Digoxin; Digoxin 16-Glucuronide; Deoxyinosine; Deleobuvir; Deleobuvir Glucuronide; Dimethylamine; Dimethyl sulfide; Dimethyl sulfoxide; 5-O-Desmethyl Donepezil; 6-O-Desmethyldonepezil; Donepezil Metabolite M11; Donepezil Metabolite M12; Donepezil Metabolite M13; Donepezil Metabolite M14; Donepezil Metabolite M9; Etravarine Dihydroxylated (M4, M5, M6); Etravarine Dihydroxylated Glucuronide; Dihydroxyvoriconazole; Dihydroxyvoriconazole Glucuronide; Dopamine; 2-deoxy-D-ribose; Deoxyuridine; Dextrorphan; Dextrorphan O-Glucuronide; Efavirenz; Efavirenz Glucuronide; Eltrombopag; Eltrombopag Glucuronide (M2); Eltrombopag M3 (Glucuronide Conjugate); Eltrombopag M4 (Glucuronide Conjugate); Estradiol c; 17beta-estradiol 3-glucosiduronic acid; Estriol c; 16-Glucuronide-estriol; Estrone cytosol; estrone 3-glucosiduronic acid; Ethanolamine; ethanesulfonate; Ethanol; Ezetimibe; Ezetimibe Glucuronide; formaldehyde; 5-Fluorocytosine; Fe2+; Fe3+; Ferrichrome; Folate; Formate; D-Fructose; D-Fructuronate; L-Fucose 1-phosphate; Fumarate; fluvastatin; fluvstatin-glucuronide; des-isopropyl-dihydro-fluvastatin-tetranor; des-isopropyl-dihydro-fluvastatin-tetranor-glucuronide; D-Glucose 6-phosphate; D-Galactose; D-Galactarate; D-Galactonate; galactitol; D-Galacturonate; D-Glucosamine; gamma-butyrobetaine; glycocholate; glucuronide-conjugate of 3-methoxy-acetaminophen; D-glucose; D-gluconate; D-glucarate(2-); D-glucuronate; L-glutamine; Galantamine; Galantamine Glucuronide; L-glutamate; Glycine; Glycyl-L-asparagine; Glycyl-L-aspartate; glycine betaine; Glycerol; Glycerol 3-phosphate; glycolate; Gly-Cys; Glycyl-L-glutamine.
Boundary reactions, extracellular space, both ways: Glycyl-L-glutamate; Glycylleucine; Glycyl-L-methionine; Glycylphenylalanine; Glycylproline; Glycyl-L-tyrosine; Gemfibrozil; Gemfibrozil 1-O-Beta-Glucuronide; Gemfibrozil M1 (4-Ring Hydroxylated Metabolite); Gemfibrozil M2 (Benzyl Alcohol Metabolite); Gemfibrozil M3 (Benzoic Acid Metabolite); M3 Glucuronide; M2 Glucuronide; M1 Glucuronide; Guanosine; glucuronide-thiomethyl-acetaminophen conjugate; proton; Hydrogen; Water; Hexadecanoate (n-C16:0); hexanesulfonate; Hg2+; L-histidine; Hesperetin; Hesperetin 3,7-Diglucuronide; Hesperetin 3-O-Glucuronide (Aglycone Of Hesperidin); Hesperetin 3-O-Sulfate; Hesperetin 3-O-Glucuronide 7-Sulfate; Hesperetin 7-O-Glucuronide (Aglycone Of Hesperidin); Hesperetin 7-O-Sulfate; Hesperetin 7-O-Glucuronide 3-Sulfate; Hypoxanthine; ibuprofen-S; ibuprofen acyl glucuronide; L-Idonate; L-isoleucine; Indomethacin; Indomethacin Glucuronide; indole-3-acetate; Indole; Inosine; Indinavir; Indanyl Glucuronide M1; Isethionic acid; Isoniazid; Isosorbide 5-Mononitrate; Isosorbide 5-Mononitrate 2-Beta-D-Glucuronide; potassium; Ketoprofen (2-(3-Benzoylphenyl)Propionic Acid); Ketoprofen Glucuronide; D-lactate; L-lactate; Lactulose; Lactose; L-leucine; Losartan-E3174/ losartan-M6; Losartan; Losartan-N1-glucuronide; Losartan-M4 (glucuronide derivative); Losartan-N2-glucuronide / Losartan-M7; L-lysine; L-malate; Maltose; Maltohexaose; maltotriose; D-Mannose; D-Mannose 6-phosphate; mannotriose (beta-1,4); Midazolam; Midazolam Glucuronide; Midazolam-Glucuronide; Melibiose; methanol; D-Methionine; L-methionine; L-methionyl-L-alanine; L-methionine-R-sulfoxide; L-Methionine Sulfoxide; magnesium; Misonidazole; Misonidazole Glucuronide; Mn2+; D-Mannitol; 3-(n-Morpholino)Propanesulfonic Acid; Menaquinone 7; Menaquinone 8; Morphine; Morphine 3-Glucuronide; Morphine 6-Glucuronide; methanesulfonate; Metronidazole; Metronidazole Beta-D-Glucuronide; Sodium; Nicotinate; Nicotinamide; Nitrosochloramphenicol; Ammonium; NMN; Nitrite; Nitrate; Nisoldipine (M5); Nisoldipine (M5) Glucuronide; Norverapamil; Norverapamil Glucuronide; Nitrazepam, Benzalin, Neozepam; O2; octadecanoate (n-C18:0); O-Desmethylepigalantamine; O-Desmethylepigalantamine Glucuronide; O-Desmethylgalantamine; O-Desmethylgalantamine Glucuronide; Etravarine Monohydroxylated (M1, M2, M3); Etravarine Monohydroxylated Glucuronide (M7); P-Hydroxyphenobarbital; Phenobarbital O-Glucuronide; Ornithine; oxalate(2-); phenylacetate; Lead; p-Cresol; L-phenylalanine; Protoheme; p-hydroxyphenylpropionic acid; 3-(3-Hydroxyphenyl)Propionate Glucuronide; Phenacetin Glucuronide; hydrogenphosphate; Pimelate; (R)-Pantothenate; Propionate; Diphosphate; Phenylpropanoate; L-proline; Probenecid; Probenecid Acyl Beta-D-Glucuronide; Prontosil; Prontosil Glucuronide; Propranolol; Propranolol Glucuronide; Paroxetine Mi; Paroxetine Mii; Paroxetine Mii Glucuronide; Paroxetine Mi Glucuronide; Putrescine; pitavastatin; pitavastatin-glucuronide; pravastatin; pravastatin glucuronide; Pyridoxamine; Pyridoxal; Pyridoxine.
Boundary reactions, extracellular space, both ways: R406; Lactam N-Glucuronide Of R406; R529; Glucuronide R529; R788 (Fostamatinib); Regorafenib; regorafenib-N-ß-glucuronide; Repaglinide; Repaglinide Acyl-Beta-D-Glucuronide; D-ribose; Riboflavin; L-Rhamnose; SKF 104557 (N-Despropyl Ropinirole); SKF 104557 Carbamyl Glucuronide; SKF 96990; SKF 96990 Glucuronide; Hydroxy Ropinirole; SKF 89124 Glucuronide; rosuvastatin; rosuvastatin-glucuronide; Salicin; Sb-611855 (Intermediate Of M3); Sb_Y (Intermediate Of M4); D-glucitol; SCH 488128; SCH 57871; SCH 57871 Glucuronide; selenate; selenite; D-serine; L-serine; Nw 1689 (N-Dealkylated Safinamide); Nw 1689 Acyl Glucuronide; Sulfathiazole; Sulfathiazole Glucuronide; Siroheme; simvastatin-acyl-glucuronide; 2-Sulfamoylacetylphenol; 2-Sulfamoylacetylphenol Glucuronide; simvastatin dihydroxy acid form; SN-38; SN38 glucuronide; sulfate; Spermidine; Sulfinpyrazone; Sulfinpyrazone Glucuronide; Sulfinpyrazone Sulfone; Sulfinpyrazone Sulfone Glucuronide; Sitagliptin; Sitagliptin M3 (Ether Glucuronide Conjugate Of A Hydroxylated Derivative); Sitagliptin M4 (N-Carbomyl Glucuronide Conjugate); Stachyose; Succinate; Sucrose; sulfoacetate; D-Tagaturonate; N-(2-Methyl-3-Chlorophenyl)-Anthranilic Acid; Taurine; taurocholate; taurochenodeoxycholate; Taurodeoxycholic acid; Troglitazone; Troglitazone Glucuronide; 5,6,7,8-Tetrahydrofolate; Thiamin; L-threonine; thiomethyl-sulphoxide-conjugate-acetaminophen; Thymidine; Tolfenamic Acid; Tolfenamic Acid 1A; Tolfenamic Acid 1B; Tolfenamic Acid 1X; Tolfenamic Acid 2; Tolfenamic Acid 2A; Tolfenamic Acid 3; Tolfenamic Acid 4; N-(2-Hydroxymethyl-3-Chlorophenyl)-Anthranilic Acid; N-(2-Hydroxymethyl-3-Chloro-4-Hydroxyphenyl)-Anthranilic Acid; N-(2-Formyl-3-Chlorophenyl) Anthranilic Acid; N-(2-Methyl-3- Chloro-4-Hydroxyphenyl)-Anthranilic Acid; Tolfenamic Acid M4A; N-(2-Methyl-3-Chloro-5-Hydroxyphenyl)-Anthranilic Acid; Tolfenamic Acid M5A; Tolfenamic Acid M5B; N-(2-Carboxy-3-Chlorophenyl)-Anthranilic Acid; N-(2-Methyl-3-Chloro-4-Metoxyphenyl)-Anthranilic Acid; Telmisartan; Telmisartan Glucuronide; trimethylamine; thiomethyl-conjugate-acetaminophen; Trimethylamine N-oxide; Tolcapone; Tolcapone N-Acetyl Amino Metabolite; Tolcapone N-Acetyl Amino Glucuronide; Tolcapone Amine Derivative; Tolcapone Amine Glucuronide; Tolcapone 3-Beta-D-Glucuronide; Tempol 1-O-Glucuronide And 4-O-Glucoside; Tempol 4-O-Glucoside; Tempol 4-O-Glucuronide; Tempol Hydroxylamine; Trehalose; L-tryptophan; thiomethyl-sulphoxide-acetaminophen-glucuronide; thiosulfate(2-); tetradecanoate (n-C14:0); L-tyrosine; uracil; Uridine; L-valine; Xanthine; aldehydo-D-xylose; Zinc.